Pathway: Biosynthesis of cofactors - Escherichia coli KO11FL (part 1 of 2)
KEGG pathway ekf01240
Organism: Escherichia coli KO11FL (Prokaryotes > Bacteria > Enterobacteria > Escherichia)
Projected from a reference pathway through KEGG orthologs, so not all of it need apply to this organism.
Class: Pathway map

Heme biosynthesis, plants and bacteria, glutamate => heme (module M00121, complete in this genome):
1. L-Glutamate => L-Glutamyl-tRNA(Glu). tRNA(Glu) + L-Glutamate + ATP <=> L-Glutamyl-tRNA(Glu) + Diphosphate + AMP (R05578, EC 6.1.1.17). Catalysed by glutamyl-tRNA synthetase: gltX (KO11_10780).
2. L-Glutamyl-tRNA(Glu) => (S)-4-Amino-5-oxopentanoate. L-Glutamyl-tRNA(Glu) + NADPH + H+ <=> (S)-4-Amino-5-oxopentanoate + tRNA(Glu) + NADP+ (R04109, EC 1.2.1.70). Catalysed by glutamyl-tRNA reductase: hemA (KO11_16770).
3. (S)-4-Amino-5-oxopentanoate => 5-Aminolevulinate. 5-Aminolevulinate <=> (S)-4-Amino-5-oxopentanoate (R02272, EC 5.4.3.8). Catalysed by glutamate-1-semialdehyde 2,1-aminomutase: hemL (KO11_00750).
4. 5-Aminolevulinate => Porphobilinogen. 2 5-Aminolevulinate <=> Porphobilinogen + 2 H2O (R00036, EC 4.2.1.24). Catalysed by porphobilinogen synthase: hemB (KO11_21750).
5. Porphobilinogen => Hydroxymethylbilane. 4 Porphobilinogen + H2O <=> Hydroxymethylbilane + 4 Ammonia (R00084, EC 2.5.1.61). Catalysed by hydroxymethylbilane synthase: hemC (KO11_04020).
6. Hydroxymethylbilane => Uroporphyrinogen III. Hydroxymethylbilane <=> Uroporphyrinogen III + H2O (R03165, EC 4.2.1.75). Catalysed by uroporphyrinogen-III synthase: hemD (KO11_04015).
7. Uroporphyrinogen III => Coproporphyrinogen III. Uroporphyrinogen III <=> Coproporphyrinogen III + 4 CO2 (R03197, EC 4.1.1.37). Catalysed by uroporphyrinogen decarboxylase: hemE (KO11_02385).
8. Coproporphyrinogen III => Protoporphyrinogen IX. Coproporphyrinogen III + Oxygen <=> Protoporphyrinogen IX + 2 CO2 + 2 H2O (R03220, EC 1.3.3.3). Catalysed by coproporphyrinogen III oxidase: hemF (KO11_10635). Alternatively: Coproporphyrinogen III + 2 S-Adenosyl-L-methionine <=> Protoporphyrinogen IX + 2 CO2 + 2 L-Methionine + 2 5'-Deoxyadenosine (R06895, EC 1.3.98.3). Catalysed by oxygen-independent coproporphyrinogen III oxidase: hemN (KO11_04330).
9. Protoporphyrinogen IX => Protoporphyrin. Protoporphyrinogen IX + 3 Quinone <=> Protoporphyrin + 3 Hydroquinone (R09489, EC 1.3.5.3). Catalysed by menaquinone-dependent protoporphyrinogen oxidase: hemG (KO11_04260).
10. Protoporphyrin => Heme. Protoporphyrin + Fe2+ <=> Heme + 2 H+ (R00310, EC 4.98.1.1). Catalysed by protoporphyrin/coproporphyrin ferrochelatase: hemH (KO11_21205).

Pimeloyl-ACP biosynthesis, BioC-BioH pathway, malonyl-ACP => pimeloyl-ACP (module M00572, complete in this genome):
1. Malonyl-[acyl-carrier protein] => Malonyl-[acp] methyl ester. S-Adenosyl-L-methionine + Malonyl-[acyl-carrier protein] <=> S-Adenosyl-L-homocysteine + Malonyl-[acp] methyl ester (R09543, EC 2.1.1.197). Catalysed by malonyl-CoA O-methyltransferase: bioC (KO11_19895).
2. Malonyl-[acp] methyl ester => 3-Ketoglutaryl-[acp] methyl ester. Malonyl-[acp] methyl ester + Malonyl-[acyl-carrier protein] <=> 3-Ketoglutaryl-[acp] methyl ester + CO2 + Acyl-carrier protein (R10115, EC 2.3.1.179, 2.3.1.41). Catalysed by 3-oxoacyl-[acyl-carrier-protein] synthase I: fabB (KO11_11080); 3-oxoacyl-[acyl-carrier-protein] synthase II: fabF (KO11_17245).
3. 3-Ketoglutaryl-[acp] methyl ester => 3-Hydroxyglutaryl-[acp] methyl ester. 3-Ketoglutaryl-[acp] methyl ester + NADPH + H+ <=> 3-Hydroxyglutaryl-[acp] methyl ester + NADP+ (R10116, EC 1.1.1.100). Catalysed by 3-oxoacyl-[acyl-carrier protein] reductase: fabG (KO11_17255).
4. 3-Hydroxyglutaryl-[acp] methyl ester => Enoylglutaryl-[acp] methyl ester. 3-Hydroxyglutaryl-[acp] methyl ester <=> Enoylglutaryl-[acp] methyl ester + H2O (R10117, EC 4.2.1.59). Catalysed by 3-hydroxyacyl-[acyl-carrier-protein] dehydratase: fabZ (KO11_00870).
5. Enoylglutaryl-[acp] methyl ester => Glutaryl-[acp] methyl ester. Enoylglutaryl-[acp] methyl ester + NADPH + H+ <=> Glutaryl-[acp] methyl ester + NADP+ (R10118, EC 1.3.1.10). Catalysed by enoyl-[acyl-carrier protein] reductase I: fabI (KO11_16370).
6. Glutaryl-[acp] methyl ester => 3-Ketopimeloyl-[acp] methyl ester. Glutaryl-[acp] methyl ester + Malonyl-[acyl-carrier protein] <=> 3-Ketopimeloyl-[acp] methyl ester + CO2 + Acyl-carrier protein (R10119, EC 2.3.1.179, 2.3.1.41). Catalysed by 3-oxoacyl-[acyl-carrier-protein] synthase I: fabB; 3-oxoacyl-[acyl-carrier-protein] synthase II: fabF.
7. 3-Ketopimeloyl-[acp] methyl ester => 3-Hydroxypimeloyl-[acp] methyl ester. 3-Ketopimeloyl-[acp] methyl ester + NADPH + H+ <=> 3-Hydroxypimeloyl-[acp] methyl ester + NADP+ (R10120, EC 1.1.1.100). Catalysed by 3-oxoacyl-[acyl-carrier protein] reductase: fabG.
8. 3-Hydroxypimeloyl-[acp] methyl ester => Enoylpimeloyl-[acp] methyl ester. 3-Hydroxypimeloyl-[acp] methyl ester <=> Enoylpimeloyl-[acp] methyl ester + H2O (R10121, EC 4.2.1.59). Catalysed by 3-hydroxyacyl-[acyl-carrier-protein] dehydratase: fabZ.
9. Enoylpimeloyl-[acp] methyl ester => Pimeloyl-[acyl-carrier protein] methyl ester. Enoylpimeloyl-[acp] methyl ester + NADPH + H+ <=> Pimeloyl-[acyl-carrier protein] methyl ester + NADP+ (R10122, EC 1.3.1.10). Catalysed by enoyl-[acyl-carrier protein] reductase I: fabI.
10. Pimeloyl-[acyl-carrier protein] methyl ester => Pimeloyl-[acyl-carrier protein]. Pimeloyl-[acyl-carrier protein] methyl ester + H2O <=> Pimeloyl-[acyl-carrier protein] + Methanol (R09725, EC 3.1.1.85). Catalysed by pimeloyl-[acyl-carrier protein] methyl ester esterase: bioH (KO11_05725).

Riboflavin biosynthesis, plants and bacteria, GTP => riboflavin/FMN/FAD (module M00125, complete in this genome):
1. GTP => 2,5-Diamino-6-(5-phospho-D-ribosylamino)pyrimidin-4(3H)-one. GTP + 4 H2O <=> Formate + 2,5-Diamino-6-(5-phospho-D-ribosylamino)pyrimidin-4(3H)-one + 2 Orthophosphate (R00425, EC 3.5.4.25). Catalysed by GTP cyclohydrolase II: ribA (KO11_16435).
2. 2,5-Diamino-6-(5-phospho-D-ribosylamino)pyrimidin-4(3H)-one => 5-Amino-6-(5'-phosphoribosylamino)uracil. 2,5-Diamino-6-(5-phospho-D-ribosylamino)pyrimidin-4(3H)-one + H2O <=> 5-Amino-6-(5'-phosphoribosylamino)uracil + Ammonia (R03459, EC 3.5.4.26). Catalysed by diaminohydroxyphosphoribosylaminopyrimidine deaminase / 5-amino-6-(5-phosphoribosylamino)uracil reductase: ribD (KO11_21530).
3. 5-Amino-6-(5'-phosphoribosylamino)uracil => 5-Amino-6-(5'-phospho-D-ribitylamino)uracil. 5-Amino-6-(5'-phospho-D-ribitylamino)uracil + NADP+ <=> 5-Amino-6-(5'-phosphoribosylamino)uracil + NADPH + H+ (R03458, EC 1.1.1.193). Catalysed by diaminohydroxyphosphoribosylaminopyrimidine deaminase / 5-amino-6-(5-phosphoribosylamino)uracil reductase: ribD.
4. 5-Amino-6-(5'-phospho-D-ribitylamino)uracil => 5-Amino-6-(1-D-ribitylamino)uracil. 5-Amino-6-(5'-phospho-D-ribitylamino)uracil + H2O <=> 5-Amino-6-(1-D-ribitylamino)uracil + Orthophosphate (R07280, EC 3.1.3.104). Catalysed by FMN hydrolase / 5-amino-6-(5-phospho-D-ribitylamino)uracil phosphatase: KO11_19550; FMN hydrolase / 5-amino-6-(5-phospho-D-ribitylamino)uracil phosphatase: yigB (KO11_04060).
5. New starting compound: D-Ribulose 5-phosphate => L-3,4-Dihydroxybutan-2-one 4-phosphate. D-Ribulose 5-phosphate <=> L-3,4-Dihydroxybutan-2-one 4-phosphate + Formate (R07281, EC 4.1.99.12). Catalysed by 3,4-dihydroxy 2-butanone 4-phosphate synthase: ribB (KO11_07500).
6. 5-Amino-6-(1-D-ribitylamino)uracil + L-3,4-Dihydroxybutan-2-one 4-phosphate => 6,7-Dimethyl-8-(D-ribityl)lumazine. 5-Amino-6-(1-D-ribitylamino)uracil + L-3,4-Dihydroxybutan-2-one 4-phosphate <=> 6,7-Dimethyl-8-(D-ribityl)lumazine + 2 H2O + Orthophosphate (R04457, EC 2.5.1.78). Catalysed by 6,7-dimethyl-8-ribityllumazine synthase: ribE (KO11_21525).
7. 6,7-Dimethyl-8-(D-ribityl)lumazine => Riboflavin. 2 6,7-Dimethyl-8-(D-ribityl)lumazine <=> Riboflavin + 5-Amino-6-(1-D-ribitylamino)uracil (R00066, EC 2.5.1.9). Catalysed by riboflavin synthase: ribC (KO11_14425).
8. Riboflavin => FMN. ATP + Riboflavin <=> ADP + FMN (R00549, EC 2.7.1.26). Catalysed by riboflavin kinase / FMN adenylyltransferase: ribF (KO11_00125).
9. FMN => FAD. ATP + FMN <=> Diphosphate + FAD (R00161, EC 2.7.7.2). Catalysed by riboflavin kinase / FMN adenylyltransferase: ribF.

Menaquinone biosynthesis, chorismate (+ polyprenyl-PP) => menaquinol (module M00116, complete in this genome):
1. Chorismate <=> Isochorismate (R01717, EC 5.4.4.2). Catalysed by menaquinone-specific isochorismate synthase: menF (KO11_11355).
2. Isochorismate => 2-Succinyl-5-enolpyruvyl-6-hydroxy-3-cyclohexene-1-carboxylate. Isochorismate + 2-Oxoglutarate <=> 2-Succinyl-5-enolpyruvyl-6-hydroxy-3-cyclohexene-1-carboxylate + CO2 (R08165, EC 2.2.1.9). Catalysed by 2-succinyl-5-enolpyruvyl-6-hydroxy-3-cyclohexene-1-carboxylate synthase: menD (KO11_11360).
3. 2-Succinyl-5-enolpyruvyl-6-hydroxy-3-cyclohexene-1-carboxylate => (1R,6R)-6-Hydroxy-2-succinylcyclohexa-2,4-diene-1-carboxylate. 2-Succinyl-5-enolpyruvyl-6-hydroxy-3-cyclohexene-1-carboxylate <=> (1R,6R)-6-Hydroxy-2-succinylcyclohexa-2,4-diene-1-carboxylate + Pyruvate (R08166, EC 4.2.99.20). Catalysed by 2-succinyl-6-hydroxy-2,4-cyclohexadiene-1-carboxylate synthase: yfbB (KO11_11365).
4. (1R,6R)-6-Hydroxy-2-succinylcyclohexa-2,4-diene-1-carboxylate => 2-Succinylbenzoate. 2-Succinylbenzoate + H2O <=> (1R,6R)-6-Hydroxy-2-succinylcyclohexa-2,4-diene-1-carboxylate (R04031, EC 4.2.1.113). Catalysed by o-succinylbenzoate synthase: menC (KO11_11375).
5. 2-Succinylbenzoate => 2-Succinylbenzoyl-CoA. ATP + 2-Succinylbenzoate + CoA <=> AMP + Diphosphate + 2-Succinylbenzoyl-CoA (R04030, EC 6.2.1.26). Catalysed by o-succinylbenzoate---CoA ligase: menE (KO11_11380).
6. 2-Succinylbenzoyl-CoA => 1,4-Dihydroxy-2-naphthoyl-CoA. 2-Succinylbenzoyl-CoA <=> 1,4-Dihydroxy-2-naphthoyl-CoA + H2O (R07263, EC 4.1.3.36). Catalysed by naphthoate synthase: menB (KO11_11370).
7. 1,4-Dihydroxy-2-naphthoyl-CoA => 1,4-Dihydroxy-2-naphthoate. 1,4-Dihydroxy-2-naphthoyl-CoA + H2O <=> 1,4-Dihydroxy-2-naphthoate + CoA (R07262, EC 3.1.2.28). Catalysed by 1,4-dihydroxy-2-naphthoyl-CoA hydrolase: ydiI (KO11_14315).
8. 1,4-Dihydroxy-2-naphthoate + all-trans-Polyprenyl diphosphate => Demethylmenaquinol. all-trans-Polyprenyl diphosphate + 1,4-Dihydroxy-2-naphthoate <=> Demethylmenaquinol + Diphosphate + CO2 (R10757, EC 2.5.1.74). Catalysed by 1,4-dihydroxy-2-naphthoate polyprenyltransferase: menA (KO11_02705).
9. Demethylmenaquinol => Menaquinol. Demethylmenaquinol + S-Adenosyl-L-methionine <=> Menaquinol + S-Adenosyl-L-homocysteine (R09736, EC 2.1.1.163). Catalysed by demethylmenaquinone methyltransferase / 2-methoxy-6-polyprenyl-1,4-benzoquinol methylase: ubiE (KO11_04180).

Ubiquinone biosynthesis, prokaryotes, chorismate (+ polyprenyl-PP) => ubiquinol (module M00117, complete in this genome):
1. Chorismate <=> 4-Hydroxybenzoate. 4-Hydroxybenzoate + Pyruvate <=> Chorismate (R01302, EC 4.1.3.40). Catalysed by chorismate lyase: ubiC (KO11_02165).
2. 4-Hydroxybenzoate + all-trans-Polyprenyl diphosphate => 4-Hydroxy-3-polyprenylbenzoate. all-trans-Polyprenyl diphosphate + 4-Hydroxybenzoate <=> 4-Hydroxy-3-polyprenylbenzoate + Diphosphate (R05000, EC 2.5.1.39). Catalysed by 4-hydroxybenzoate polyprenyltransferase: ubiA (KO11_02160).
3. 4-Hydroxy-3-polyprenylbenzoate => 2-Polyprenylphenol. 2-Polyprenylphenol + CO2 <=> 4-Hydroxy-3-polyprenylbenzoate (R04985, EC 4.1.1.98). Catalysed by 4-hydroxy-3-polyprenylbenzoate decarboxylase: ubiD (KO11_04225); flavin prenyltransferase: KO11_09280, ubiX (KO11_11140).
4. 2-Polyprenylphenol => 2-Polyprenyl-6-hydroxyphenol. 2-Polyprenylphenol + NADPH + H+ + Oxygen <=> 2-Polyprenyl-6-hydroxyphenol + NADP+ + H2O (R08768, EC 1.14.13.240). Catalysed by 2-polyprenylphenol 6-hydroxylase: visC (KO11_08235).
5. 2-Polyprenyl-6-hydroxyphenol => 2-Polyprenyl-6-methoxyphenol. 2-Polyprenyl-6-hydroxyphenol + S-Adenosyl-L-methionine <=> 2-Polyprenyl-6-methoxyphenol + S-Adenosyl-L-homocysteine (R08769, EC 2.1.1.222). Catalysed by 2-polyprenyl-6-hydroxyphenyl methylase / 3-demethylubiquinone-9 3-methyltransferase: ubiG (KO11_11505).
6. 2-Polyprenyl-6-methoxyphenol => 2-Methoxy-6-all-trans-polyprenyl-1,4-benzoquinol. 2-Polyprenyl-6-methoxyphenol + Oxygen <=> 2-Methoxy-6-all-trans-polyprenyl-1,4-benzoquinol + H2O (R12658, EC 1.14.13.-). Catalysed by 2-octaprenyl-6-methoxyphenol hydroxylase: ubiH (KO11_08230).
7. 2-Methoxy-6-all-trans-polyprenyl-1,4-benzoquinol => 5-Methoxy-2-methyl-3-(all-trans-polyprenyl)benzene-1,4-diol. S-Adenosyl-L-methionine + 2-Methoxy-6-all-trans-polyprenyl-1,4-benzoquinol <=> S-Adenosyl-L-homocysteine + 5-Methoxy-2-methyl-3-(all-trans-polyprenyl)benzene-1,4-diol (R09737, EC 2.1.1.201). Catalysed by demethylmenaquinone methyltransferase / 2-methoxy-6-polyprenyl-1,4-benzoquinol methylase: ubiE.
8. 5-Methoxy-2-methyl-3-(all-trans-polyprenyl)benzene-1,4-diol => 3-Demethylubiquinol. 5-Methoxy-2-methyl-3-(all-trans-polyprenyl)benzene-1,4-diol + Reduced acceptor + Oxygen <=> 3-Demethylubiquinol + Acceptor + H2O (R12067, EC 1.14.99.60). Catalysed by 3-demethoxyubiquinol 3-hydroxylase: ubiF (KO11_20355).
9. 3-Demethylubiquinol => Ubiquinol. S-Adenosyl-L-methionine + 3-Demethylubiquinol <=> S-Adenosyl-L-homocysteine + Ubiquinol (R12657, EC 2.1.1.64). Catalysed by 2-polyprenyl-6-hydroxyphenyl methylase / 3-demethylubiquinone-9 3-methyltransferase: ubiG.

Tetrahydrofolate biosynthesis, GTP => THF (module M00126, complete in this genome):
1. GTP => Formamidopyrimidine nucleoside triphosphate. GTP + H2O <=> Formamidopyrimidine nucleoside triphosphate (R00428, EC 3.5.4.16). Catalysed by GTP cyclohydrolase IA: folE (KO11_11865).
2. Formamidopyrimidine nucleoside triphosphate => 2,5-Diaminopyrimidine nucleoside triphosphate. Formamidopyrimidine nucleoside triphosphate + H2O <=> 2,5-Diaminopyrimidine nucleoside triphosphate + Formate (R05046, EC 3.5.4.16). Catalysed by GTP cyclohydrolase IA: folE.
3. 2,5-Diaminopyrimidine nucleoside triphosphate <=> 2,5-Diamino-6-(5'-triphosphoryl-3',4'-trihydroxy-2'-oxopentyl)-amino-4-oxopyrimidine (R05048, EC 3.5.4.16). Catalysed by GTP cyclohydrolase IA: folE.
4. 2,5-Diamino-6-(5'-triphosphoryl-3',4'-trihydroxy-2'-oxopentyl)-amino-4-oxopyrimidine => 7,8-Dihydroneopterin 3'-triphosphate. 7,8-Dihydroneopterin 3'-triphosphate + H2O <=> 2,5-Diamino-6-(5'-triphosphoryl-3',4'-trihydroxy-2'-oxopentyl)-amino-4-oxopyrimidine (R04639, EC 3.5.4.16). Catalysed by GTP cyclohydrolase IA: folE.
5. 7,8-Dihydroneopterin 3'-triphosphate => Dihydroneopterin phosphate. 7,8-Dihydroneopterin 3'-triphosphate + H2O <=> Dihydroneopterin phosphate + Diphosphate (R04638, EC 3.6.1.67). Catalysed by dihydroneopterin triphosphate diphosphatase: nudB (KO11_13370).
6. Dihydroneopterin phosphate => 7,8-Dihydroneopterin. Reaction R04621. No gene is listed for this step.
  Alternative to steps 5-6: 7,8-Dihydroneopterin 3'-triphosphate => 7,8-Dihydroneopterin. 7,8-Dihydroneopterin 3'-triphosphate + 3 H2O <=> 7,8-Dihydroneopterin + 3 Orthophosphate (R04620, EC 3.1.3.1). Catalysed by alkaline phosphatase: phoA_2 (KO11_21685).
7. 7,8-Dihydroneopterin => 6-(Hydroxymethyl)-7,8-dihydropterin. 7,8-Dihydroneopterin <=> Glycolaldehyde + 6-(Hydroxymethyl)-7,8-dihydropterin (R03504, EC 4.1.2.25). Catalysed by 7,8-dihydroneopterin aldolase/epimerase/oxygenase: folB (KO11_07425).
8. 6-(Hydroxymethyl)-7,8-dihydropterin => 6-Hydroxymethyl-7,8-dihydropterin diphosphate. ATP + 6-(Hydroxymethyl)-7,8-dihydropterin <=> AMP + 6-Hydroxymethyl-7,8-dihydropterin diphosphate (R03503, EC 2.7.6.3). Catalysed by 2-amino-4-hydroxy-6-hydroxymethyldihydropteridine diphosphokinase: folK (KO11_00685).
9. From the product of step 7: 6-(Hydroxymethyl)-7,8-dihydropterin => Dihydropteroate. 6-(Hydroxymethyl)-7,8-dihydropterin + 4-Aminobenzoate <=> Dihydropteroate + H2O (R03066, EC 2.5.1.15). Catalysed by dihydropteroate synthase: folP (KO11_06785).
10. From the product of step 8: 6-Hydroxymethyl-7,8-dihydropterin diphosphate => Dihydropteroate. 6-Hydroxymethyl-7,8-dihydropterin diphosphate + 4-Aminobenzoate <=> Diphosphate + Dihydropteroate (R03067, EC 2.5.1.15). Catalysed by dihydropteroate synthase: folP.
11. Dihydropteroate => Dihydrofolate. ATP + Dihydropteroate + L-Glutamate <=> ADP + Orthophosphate + Dihydrofolate (R02237, EC 6.3.2.12, 6.3.2.17). Catalysed by dihydrofolate synthase / folylpolyglutamate synthase: folC (KO11_11120).
12. Dihydrofolate <=> Tetrahydrofolate. Tetrahydrofolate + NAD+ <=> Dihydrofolate + NADH + H+ (R00936, EC 1.5.1.3). Catalysed by dihydrofolate reductase: folA (KO11_00240). Alternatively: Tetrahydrofolate + NADP+ <=> Dihydrofolate + NADPH + H+ (R00939, EC 1.5.1.3). Catalysed by dihydrofolate reductase: folA.

Thiamine biosynthesis, prokaryotes, AIR (+ DXP/tyrosine) => TMP/TPP (module M00127, complete in this genome):
1. Sulfur-carrier protein => Adenylyl-[sulfur-carrier protein]. Sulfur-carrier protein + ATP <=> Adenylyl-[sulfur-carrier protein] + Diphosphate (R07459, EC 2.7.7.73). Catalysed by sulfur carrier protein ThiS adenylyltransferase: thiF (KO11_02410).
2. Adenylyl-[sulfur-carrier protein] => Thiocarboxy-[sulfur-carrier protein]. [Enzyme]-S-sulfanylcysteine + Adenylyl-[sulfur-carrier protein] + Reduced acceptor <=> AMP + Thiocarboxy-[sulfur-carrier protein] + [Enzyme]-cysteine + Acceptor (R07461, EC 2.8.1.4). Catalysed by tRNA uracil 4-sulfurtransferase: thiI (KO11_21485).
3. New starting compound: L-Tyrosine => Iminoglycine. L-Tyrosine + S-Adenosyl-L-methionine + Reduced acceptor <=> Iminoglycine + 4-Cresol + 5'-Deoxyadenosine + L-Methionine + Acceptor (R10246, EC 4.1.99.19). Catalysed by 2-iminoacetate synthase: thiH (KO11_02425).
4. 1-Deoxy-D-xylulose 5-phosphate + Iminoglycine + Thiocarboxy-[sulfur-carrier protein] => 2-[(2R,5Z)-2-Carboxy-4-methylthiazol-5(2H)-ylidene]ethyl phosphate. 1-Deoxy-D-xylulose 5-phosphate + Iminoglycine + Thiocarboxy-[sulfur-carrier protein] <=> 2-[(2R,5Z)-2-Carboxy-4-methylthiazol-5(2H)-ylidene]ethyl phosphate + Sulfur-carrier protein + 2 H2O (R10247, EC 2.8.1.10). Catalysed by thiazole synthase: thiG (KO11_02420).
5. 2-[(2R,5Z)-2-Carboxy-4-methylthiazol-5(2H)-ylidene]ethyl phosphate => 2-(2-Carboxy-4-methylthiazol-5-yl)ethyl phosphate. Reaction R09977. No gene is listed for this step.
6. New starting compound: Aminoimidazole ribotide => 4-Amino-2-methyl-5-(phosphooxymethyl)pyrimidine. Aminoimidazole ribotide + S-Adenosyl-L-methionine <=> 4-Amino-2-methyl-5-(phosphooxymethyl)pyrimidine + 5'-Deoxyadenosine + L-Methionine + Formate + CO (R03472, EC 4.1.99.17). Catalysed by phosphomethylpyrimidine synthase: thiC (KO11_02400).
7. 4-Amino-2-methyl-5-(phosphooxymethyl)pyrimidine => 4-Amino-5-hydroxymethyl-2-methylpyrimidine diphosphate. ATP + 4-Amino-2-methyl-5-(phosphooxymethyl)pyrimidine <=> ADP + 4-Amino-5-hydroxymethyl-2-methylpyrimidine diphosphate (R04509, EC 2.7.4.7). Catalysed by hydroxymethylpyrimidine/phosphomethylpyrimidine kinase: thiD (KO11_12105).
8. 4-Amino-5-hydroxymethyl-2-methylpyrimidine diphosphate + 2-(2-Carboxy-4-methylthiazol-5-yl)ethyl phosphate => Thiamin monophosphate. 4-Amino-5-hydroxymethyl-2-methylpyrimidine diphosphate + 2-(2-Carboxy-4-methylthiazol-5-yl)ethyl phosphate <=> Thiamin monophosphate + Diphosphate + CO2 (R10712, EC 2.5.1.3). Catalysed by thiamine-phosphate pyrophosphorylase: thiE (KO11_02405).
9. Thiamin monophosphate => Thiamin diphosphate. ATP + Thiamin monophosphate <=> ADP + Thiamin diphosphate (R00617, EC 2.7.4.16). Catalysed by thiamine-monophosphate kinase: thiL (KO11_21515).

Siroheme biosynthesis, glutamyl-tRNA => siroheme (module M00846, complete in this genome):
1. L-Glutamyl-tRNA(Glu) => (S)-4-Amino-5-oxopentanoate. Reaction R04109 (hemA), as in step 2 of module M00121.
2. (S)-4-Amino-5-oxopentanoate => 5-Aminolevulinate. Reaction R02272 (hemL), as in step 3 of module M00121.
3. 5-Aminolevulinate => Porphobilinogen. Reaction R00036 (hemB), as in step 4 of module M00121.
4. Porphobilinogen => Hydroxymethylbilane. Reaction R00084 (hemC), as in step 5 of module M00121.
5. Hydroxymethylbilane => Uroporphyrinogen III. Reaction R03165 (hemD), as in step 6 of module M00121.
6. Uroporphyrinogen III => Precorrin 2. 2 S-Adenosyl-L-methionine + Uroporphyrinogen III <=> 2 S-Adenosyl-L-homocysteine + Precorrin 2 (R03194, EC 2.1.1.107). Catalysed by uroporphyrin-III C-methyltransferase / precorrin-2 dehydrogenase / sirohydrochlorin ferrochelatase: cysG (KO11_05955); uroporphyrin-III C-methyltransferase: hemX (KO11_04010).
7. Precorrin 2 => Sirohydrochlorin. Precorrin 2 + NAD+ <=> Sirohydrochlorin + NADH + H+ (R03947, EC 1.3.1.76). Catalysed by uroporphyrin-III C-methyltransferase / precorrin-2 dehydrogenase / sirohydrochlorin ferrochelatase: cysG.
8. Sirohydrochlorin => Siroheme. Siroheme + 2 H+ <=> Fe2+ + Sirohydrochlorin (R02864, EC 4.99.1.4). Catalysed by uroporphyrin-III C-methyltransferase / precorrin-2 dehydrogenase / sirohydrochlorin ferrochelatase: cysG.

Ubiquinone biosynthesis, O2-independent, prokaryotes, chorismate (+ polyprenyl-PP) => ubiquinol (module M00989, complete in this genome):
1. Chorismate <=> 4-Hydroxybenzoate. Reaction R01302 (ubiC), as in step 1 of module M00117.
2. 4-Hydroxybenzoate + all-trans-Polyprenyl diphosphate => 4-Hydroxy-3-polyprenylbenzoate. Reaction R05000 (ubiA), as in step 2 of module M00117.
3. 4-Hydroxy-3-polyprenylbenzoate => 2-Polyprenylphenol. Reaction R04985 (ubiD, KO11_09280, ubiX), as in step 3 of module M00117.
4. 2-Polyprenylphenol => 2-Polyprenyl-6-hydroxyphenol. 2-Polyprenylphenol + Prephenate + Acceptor <=> 2-Polyprenyl-6-hydroxyphenol + Phenylpyruvate + CO2 + Reduced acceptor (R13439, EC 1.97.1.15). Catalysed by 2-(all-trans-polyprenyl)phenol 6-hydroxylase (prephenate) UbiU: yhbU (KO11_06875); 2-(all-trans-polyprenyl)phenol 6-hydroxylase (prephenate) UbiV: yhbV (KO11_06870).
5. 2-Polyprenyl-6-hydroxyphenol => 2-Polyprenyl-6-methoxyphenol. Reaction R08769 (ubiG), as in step 5 of module M00117.
6. 2-Polyprenyl-6-methoxyphenol => 2-Methoxy-6-all-trans-polyprenyl-1,4-benzoquinol. 2-Polyprenyl-6-methoxyphenol + Prephenate + Acceptor <=> 2-Methoxy-6-all-trans-polyprenyl-1,4-benzoquinol + Phenylpyruvate + CO2 + Reduced acceptor (R13440, EC 1.97.1.15). Catalysed by 2-(all-trans-polyprenyl)phenol 6-hydroxylase (prephenate) UbiU: yhbU; 2-(all-trans-polyprenyl)phenol 6-hydroxylase (prephenate) UbiV: yhbV.
7. 2-Methoxy-6-all-trans-polyprenyl-1,4-benzoquinol => 5-Methoxy-2-methyl-3-(all-trans-polyprenyl)benzene-1,4-diol. Reaction R09737 (ubiE), as in step 7 of module M00117.
8. 5-Methoxy-2-methyl-3-(all-trans-polyprenyl)benzene-1,4-diol => 3-Demethylubiquinol. 5-Methoxy-2-methyl-3-(all-trans-polyprenyl)benzene-1,4-diol + Prephenate + Acceptor <=> 3-Demethylubiquinol + Phenylpyruvate + CO2 + Reduced acceptor (R13441, EC 1.97.1.15). Catalysed by 2-(all-trans-polyprenyl)phenol 6-hydroxylase (prephenate) UbiU: yhbU; 2-(all-trans-polyprenyl)phenol 6-hydroxylase (prephenate) UbiV: yhbV.
9. 3-Demethylubiquinol => Ubiquinol. Reaction R12657 (ubiG), as in step 9 of module M00117.

Pyridoxal phosphate biosynthesis, erythrose-4P => pyridoxal-P (module M00124, complete in this genome):
1. D-Erythrose 4-phosphate <=> 4-Phospho-D-erythronate. D-Erythrose 4-phosphate + NAD+ + H2O <=> 4-Phospho-D-erythronate + NADH + H+ (R01825, EC 1.2.1.72). Catalysed by D-erythrose 4-phosphate dehydrogenase: epd (KO11_08135).
2. 4-Phospho-D-erythronate <=> 2-Oxo-3-hydroxy-4-phosphobutanoate. 4-Phospho-D-erythronate + NAD+ <=> 2-Oxo-3-hydroxy-4-phosphobutanoate + NADH + H+ (R04210, EC 1.1.1.290). Catalysed by erythronate-4-phosphate dehydrogenase: pdxB (KO11_11095).
